One subsystem of AGORA2 Sarcina nov ERR1204026, a genome-scale metabolic model of Sarcina nov ERR1204026, version 2.01: 14 reactions and 9 genes.

1. 1-deoxy-D-xylulose 5-phosphate synthase, EC 4.1.3.37
   Glyceraldehyde 3-phosphate + H+ + Pyruvate → CO2 + 1-deoxy-D-xylulose 5-phosphate  (cytosol)
   Genes: ERR1204026.contigs.RAST.CDS.1900

2. 1-deoxy-D-xylulose reductoisomerase, reversible, EC 1.1.1.267
   1-deoxy-D-xylulose 5-phosphate + H+ + NADPH ⇌ 2-C-methyl-D-erythritol 4-phosphate + NADP+  (cytosol)
   Genes: ERR1204026.contigs.RAST.CDS.2024

3. 2-C-methyl-D-erythritol 4-phosphate cytidylyltransferase, EC 2.7.7.60
   2-C-methyl-D-erythritol 4-phosphate + CTP + H+ → 4-(cytidine 5-diphospho)-2-C-methyl-D-erythritol + Diphosphate  (cytosol)
   Genes: ERR1204026.contigs.RAST.CDS.204

4. 4-(cytidine 5-diphospho)-2-C-methyl-D-erythritol kinase, EC 2.7.1.148
   4-(cytidine 5-diphospho)-2-C-methyl-D-erythritol + ATP → 2-phospho-4-(cytidine 5-diphospho)-2-C-methyl-D-erythritol + ADP + H+  (cytosol)
   Genes: ERR1204026.contigs.RAST.CDS.410

5. 2-C-methyl-D-erythritol 2,4-cyclodiphosphate synthase, EC 4.6.1.12
   2-phospho-4-(cytidine 5-diphospho)-2-C-methyl-D-erythritol → 2-C-methyl-D-erythritol 2,4-cyclodiphosphate + CMP  (cytosol)
   Genes: ERR1204026.contigs.RAST.CDS.898

6. 2C-methyl-D-erythritol 2,4 cyclodiphosphate dehydratase, EC 1.17.7.1
   2-C-methyl-D-erythritol 2,4-cyclodiphosphate + NADH → 1-hydroxy-2-methyl-2-(E)-butenyl 4-diphosphate + H2O + NAD+  (cytosol)
   Genes: ERR1204026.contigs.RAST.CDS.2026

7. 1-hydroxy-2-methyl-2-(E)-butenyl 4-diphosphate reductase (dmpp), EC 1.17.1.2
   1-hydroxy-2-methyl-2-(E)-butenyl 4-diphosphate + H+ + NADH → Dimethylallyl diphosphate + H2O + NAD+  (cytosol)
   Genes: ERR1204026.contigs.RAST.CDS.2780

8. 4-hydroxy-3-methylbut-2-enyl diphosphate reductase (NADP), reversible, EC 1.17.1.2
   1-hydroxy-2-methyl-2-(E)-butenyl 4-diphosphate + H+ + NADPH ⇌ Dimethylallyl diphosphate + H2O + NADP+  (cytosol)
   Genes: ERR1204026.contigs.RAST.CDS.2780

9. 1-hydroxy-2-methyl-2-(E)-butenyl 4-diphosphate reductase (ipdp), EC 1.17.1.2
   1-hydroxy-2-methyl-2-(E)-butenyl 4-diphosphate + H+ + NADH → H2O + Isopentenyl diphosphate + NAD+  (cytosol)
   Genes: ERR1204026.contigs.RAST.CDS.2780

10. geranylgeranyltranstransferase, EC 2.5.1.81
   2-trans,6-trans,10-trans-geranylgeranyl diphosphate(3-) + Isopentenyl diphosphate → all-trans-Pentaprenyl diphosphate + Diphosphate  (cytosol)
   Genes: ERR1204026.contigs.RAST.CDS.1616 or ERR1204026.contigs.RAST.CDS.398

11. trans-pentaprenyltranstransferase, EC 2.5.1.90
   Isopentenyl diphosphate + all-trans-Pentaprenyl diphosphate → all-trans-Hexaprenyl diphosphate + Diphosphate  (cytosol)
   Genes: ERR1204026.contigs.RAST.CDS.1616 or ERR1204026.contigs.RAST.CDS.398

12. trans-hexaprenyltranstransferase, EC 2.5.1.30
   all-trans-Hexaprenyl diphosphate + Isopentenyl diphosphate → all-trans-Heptaprenyl diphosphate + Diphosphate  (cytosol)
   Genes: unknown gene and (ERR1204026.contigs.RAST.CDS.1616 or ERR1204026.contigs.RAST.CDS.398)

13. all-trans-Heptaprenyltransferase, EC 2.5.1.90
   all-trans-Heptaprenyl diphosphate + Isopentenyl diphosphate → all-trans-Octaprenyl diphosphate + Diphosphate  (cytosol)

14. isopentenyl-diphosphateNAD(P)+ oxidoreductase, EC 1.17.1.2
   1-hydroxy-2-methyl-2-(E)-butenyl 4-diphosphate + H+ + NADPH → H2O + Isopentenyl diphosphate + NADP+  (cytosol)
   Genes: ERR1204026.contigs.RAST.CDS.2780

Subsystem: Terpenoid backbone biosynthesis